output_pathwaytools_CFT073 (PaulineGHG/aucomana): L-citrulline biosynthesis
Organism: an organism or community that the file does not name
6 reactions and 16 genes.

1. CTP synthase
   L-glutamine + H2O → L-glutamate + ammonium  (cytosol)
   Genes: (c3973) or (c3026) or (c1947) or (c0041) or (c3345) or (c3974) or (c0749) or (c0040) or (c2552) or (c0605) or (c2550)

2. Glutamate 5-kinase
   L-glutamate + ATP → γ-L-glutamyl 5-phosphate + ADP  (cytosol)
   Genes: c0389

3. Gamma-glutamyl phosphate reductase
   γ-L-glutamyl 5-phosphate + NADPH + H+ → phosphate + NADP+ + L-glutamate-5-semialdehyde  (cytosol)
   Genes: c0390

4. Ornithine--oxo-glutarate aminotransferase
   L-ornithine + 2-oxoglutarate ⇌ L-glutamate + L-glutamate-5-semialdehyde  (cytosol)
   Genes: c3828

5. L-glutamate 5-semialdehyde dehydratase (spontaneous)
   H+ + H2O + (S)-1-pyrroline-5-carboxylate ⇌ L-glutamate-5-semialdehyde  (cytosol)

6. Ornithine carbamoyltransferase
   L-ornithine + carbamoyl phosphate ⇌ H+ + L-citrulline + phosphate  (cytosol)
   Genes: (c5353) or (c5348)